One subsystem of Path2Models BMID000000141283, a genome-scale metabolic model of Mycobacterium tuberculosis CDC1551: 8 reactions and 9 genes.
The model assigns no subsystems; reactions are grouped by the KEGG pathway of their KEGG reaction, so a group may be only a fragment of its pathway. Arrows are two-way because the pipeline did not curate directions.

1. ATP:D-glucose 6-phosphotransferase, EC 2.7.1.1, 2.7.1.2
   H(+) + beta-D-glucose 6-phosphate(2-) + ADP <-> ATP + D-glucopyranose  (intracellular)
   Genes: MT0679

2. 1D-myo-inositol-3-phosphate lyase (isomerizing), EC 5.5.1.4
   beta-D-glucose 6-phosphate(2-) <-> 1D-myo-inositol 3-phosphate(2-)  (intracellular)
   Genes: MT0052

3. 1D-myo-Inositol 3-phosphate phosphohydrolase, EC 3.1.3.25
   H2O + 1D-myo-inositol 3-phosphate(2-) <-> myo-inositol + phosphate  (intracellular)
   Genes: MT1640 or MT2775

4. dTDP-6-deoxy-L-talose:NADP+ 4-oxidoreductase, EC 1.1.1.133, 1.1.1.134
   H(+) + dTDP-4-dehydro-6-deoxy-L-mannose(2-) + NADPH <-> NADP(+) + dTDP-6-deoxy-beta-L-mannose  (intracellular)
   Genes: MT3366

5. dTDP-4-dehydro-6-deoxy-D-glucose 3,5-epimerase, EC 5.1.3.13
   dTDP-4-dehydro-6-deoxy-L-mannose(2-) <-> dTDP-4-dehydro-6-deoxy-alpha-D-glucose  (intracellular)
   Genes: MT3571

6. dTDPglucose 4,6-hydro-lyase, EC 4.2.1.46
   H2O + dTDP-4-dehydro-6-deoxy-alpha-D-glucose <-> dTDP-alpha-D-glucose  (intracellular)
   Genes: MT3570

7. dTTP:alpha-D-glucose-1-phosphate thymidylyltransferase, EC 2.7.7.24, 2.7.7.33
   H(+) + diphosphate(3-) + dTDP-alpha-D-glucose <-> H(+) + dTTP(3-) + alpha-D-glucose 1-phosphate(2-)  (intracellular)
   Genes: MT0348

8. alpha-D-Glucose 1-phosphate 1,6-phosphomutase, EC 5.4.2.2, 5.4.2.5
   beta-D-glucose 6-phosphate(2-) <-> alpha-D-glucose 1-phosphate(2-)  (intracellular)
   Genes: MT3153

Subsystem: Streptomycin biosynthesis